Glycolysis/gluconeogenesis in Enterococcus faecium E1185
Subsystem of AGORA2 Enterococcus faecium E1185, a genome-scale metabolic model of Enterococcus faecium E1185, version 2.01. It holds 29 reactions and 44 genes.

1. 6-phospho-beta-glucosidase (6PHBG), EC 3.2.1.86
   Water + Salicin 6-phosphate → 2-(Hydroxymethyl)phenol + D-Glucose 6-phosphate  (cytosol)
   Genes: OGU_RS06955 or OGU_RS06835 or OGU_RS08185 or OGU_RS17440 or OGU_RS14405 or OGU_RS08180

2. alpha-D-Glucose 6-phosphate ketol-isomerase (G6PI), EC 5.3.1.9
   D-Glucose 6-phosphate ⇌ beta-D-glucose 6-phosphate  (cytosol)
   Genes: OGU_RS09055

3. beta-D-Glucose 6-phosphate ketol-isomerase (G6PI3), EC 5.3.1.9
   beta-D-glucose 6-phosphate ⇌ D-Fructose 6-phosphate  (cytosol)
   Genes: OGU_RS09055

4. Phosphofructokinase (PFK), EC 2.7.1.11
   ATP + D-Fructose 6-phosphate → ADP + D-Fructose 1,6-bisphosphate + proton  (cytosol)
   Genes: 1138891.3.2060_22.peg

5. Fructose-Bisphosphate Aldolase (FBA), EC 4.1.2.13
   D-Fructose 1,6-bisphosphate ⇌ Dihydroxyacetone phosphate + Glyceraldehyde 3-phosphate  (cytosol)
   Genes: 1138891.3.2265_5.peg or 1138891.3.2517_5.peg

6. Triose-Phosphate Isomerase (TPI), EC 5.3.1.1
   Dihydroxyacetone phosphate ⇌ Glyceraldehyde 3-phosphate  (cytosol)
   Genes: 1138891.3.327_45.peg

7. Glyceraldehyde-3-Phosphate Dehydrogenase (GAPD), EC 1.2.1.12, 1.2.1.59
   Glyceraldehyde 3-phosphate + Nicotinamide adenine dinucleotide + hydrogenphosphate ⇌ 3-Phospho-D-glyceroyl phosphate + proton + Nicotinamide adenine dinucleotide - reduced  (cytosol)
   Genes: 1138891.3.1038_11.peg or 1138891.3.325_11.peg

8. Phosphoglycerate Kinase (PGK), EC 2.7.2.3
   3-Phospho-D-glycerate + ATP ⇌ 3-Phospho-D-glyceroyl phosphate + ADP  (cytosol)
   Genes: 1138891.3.326_30.peg

9. Fructose-Bisphosphatase (FBP), EC 3.1.3.11
   D-Fructose 1,6-bisphosphate + Water → D-Fructose 6-phosphate + hydrogenphosphate  (cytosol)
   Genes: 1138891.3.295_9.peg

10. Glucose-6-Phosphate Isomerase (PGI), EC 5.3.1.9
   D-Glucose 6-phosphate ⇌ D-Fructose 6-phosphate  (cytosol)
   Genes: 1138891.3.589_27.peg

11. phosphoglucomutase (PGMT2), EC 5.4.2.2
   beta D-Glucose 1-phosphate ⇌ beta-D-glucose 6-phosphate  (cytosol)
   Genes: OGU_RS17345 or OGU_RS17695 or OGU_RS07030 or OGU_RS14990 or OGU_RS18680

12. Phosphoglucomutase (PGMT), EC 5.4.2.2, 5.4.2.5, 5.4.2.8
   D-Glucose 1-phosphate ⇌ D-Glucose 6-phosphate  (cytosol)
   Genes: OGU_RS08195

13. Salicin 6 phosphate glucohydrolase (6PHBG2), EC 3.2.1.86
   Water + Salicin 6-phosphate → 2-(Hydroxymethyl)phenol + beta-D-glucose 6-phosphate  (cytosol)
   Genes: OGU_RS14405 or OGU_RS08180 or OGU_RS06955 or OGU_RS08185 or OGU_RS06835 or OGU_RS17440

14. Arbutin 6-phosphate glucohydrolase (AB6PGH), EC 3.2.1.86
   Arbutin 6-phosphate + Water → D-Glucose 6-phosphate + Hydroquinone  (cytosol)
   Genes: OGU_RS14405 or OGU_RS08180 or OGU_RS06955 or OGU_RS17440 or OGU_RS08185 or OGU_RS06835

15. Arbutin 6-phosphate glucohydrolase (AB6PGH2), EC 3.2.1.86
   Arbutin 6-phosphate + Water → beta-D-glucose 6-phosphate + Hydroquinone  (cytosol)
   Genes: OGU_RS08180 or OGU_RS14405 or OGU_RS17440 or OGU_RS06835 or OGU_RS08185 or OGU_RS06955

16. Acetyl Coenzyme A Synthetase (ACS), EC 6.2.1.1
   Acetate + ATP + Coenzyme A → Acetyl-CoA + AMP + Diphosphate  (cytosol)

17. pyruvate dehydrogenase (dihydrolipoamide) reversible (PDHbr), EC 2.3.1.12
   S-Acetyldihydrolipoamide + Coenzyme A ⇌ Acetyl-CoA + dihydrolipoamide  (cytosol)
   Genes: OGU_RS11490

18. pyruvate dehydrogenase (dihydrolipoamide dehydrogenase) (PDHc), EC 1.8.1.4
   dihydrolipoamide + Nicotinamide adenine dinucleotide → proton + lipoamide + Nicotinamide adenine dinucleotide - reduced  (cytosol)
   Genes: OGU_RS11485 or OGU_RS06500

19. alcohol dehydrogenase (ethanol) (ALCD2x), EC 1.1.1.1, 1.1.1.71
   Ethanol + Nicotinamide adenine dinucleotide ⇌ Acetaldehyde + proton + Nicotinamide adenine dinucleotide - reduced  (cytosol)
   Genes: OGU_RS14380 or OGU_RS15845

20. 6-phospho-beta-glucosidase (BGLA1), EC 3.2.1.86
   6-Phospho-beta-D-glucosyl-(1,4)-D-glucose + Water → D-Glucose 6-phosphate + D-glucose  (cytosol)
   Genes: OGU_RS14405 or OGU_RS08180 or OGU_RS06955 or OGU_RS08185 or OGU_RS06835 or OGU_RS17440

21. aldose 1-epimerase (glucose), reversible (GALM1r), EC 5.1.3.3
   beta D-glucose ⇌ D-glucose  (cytosol)
   Genes: OGU_RS18835 or OGU_RS06395 or OGU_RS18675

22. Hexokinase (D-Glucose:ATP) (HEX1), EC 2.7.1.1, 2.7.1.2
   ATP + D-glucose → ADP + D-Glucose 6-phosphate + proton  (cytosol)
   Genes: OGU_RS09175

23. Enolase (ENO), EC 4.2.1.11
   D-Glycerate 2-phosphate ⇌ Water + Phosphoenolpyruvate  (cytosol)
   Genes: 1138891.3.328_3.peg

24. Pyruvate Kinase (PYK), EC 2.7.1.40
   ADP + proton + Phosphoenolpyruvate → ATP + Pyruvate  (cytosol)
   Genes: 1138891.3.2059_36.peg

25. L-Lactate Dehydrogenase (LDH_L), EC 1.1.1.27
   L-lactate + Nicotinamide adenine dinucleotide ⇌ proton + Nicotinamide adenine dinucleotide - reduced + Pyruvate  (cytosol)
   Genes: OGU_RS10770 or OGU_RS18265

26. fructose-1-phosphate kinase (FRUK), EC 2.7.1.56
   ATP + D-Fructose 1-phosphate → ADP + D-Fructose 1,6-bisphosphate + proton  (cytosol)
   Genes: (OGU_RS12310 or OGU_RS09770 or OGU_RS16155) and (OGU_RS16155 or OGU_RS12310)

27. ATPD-glucose 6-phosphotransferase (HEXb), EC 2.7.1.1
   ATP + beta D-glucose → ADP + beta-D-glucose 6-phosphate + proton  (cytosol)
   Genes: OGU_RS09175

28. Phosphofructokinase (PFK_2), EC 2.7.1.11
   ATP + D-Tagatose 6-phosphate → ADP + proton + D-Tagatose 1,6-biphosphate  (cytosol)
   Genes: ((OGU_RS12310 or OGU_RS16155) and (OGU_RS16155 or OGU_RS12310 or OGU_RS09770)) or OGU_RS16245

29. Phosphoglycerate Mutase (PGM), EC 5.4.2.1, 5.4.2.11, 5.4.2.12
   D-Glycerate 2-phosphate ⇌ 3-Phospho-D-glycerate  (cytosol)
   Genes: 1138891.3.167_33.peg or 1138891.3.1817_33.peg or 1138891.3.2497_33.peg or 1138891.3.2622_33.peg or 1138891.3.788_33.peg